Alanine and Aspartate Metabolism in Escherichia coli 042
Subsystem of Escherichia coli 042 (maitevs/proyecto_redes), a genome-scale metabolic model of Escherichia coli 042. It holds 13 reactions and 18 genes.
The model file names no subsystems; reactions are grouped by the subsystem or pathway that their identifiers have in BiGG, VMH, KEGG or MetaCyc, so a group may be only a fragment of its pathway.

1. L-Alanine Transaminase, EC 2.6.1.2
   2-Oxoglutarate + L-alanine ⇌ L-glutamate + Pyruvate  (cytosol)
   Genes: 216592.3.2647.peg

2. Aspartate Transaminase, EC 2.6.1.1
   2-Oxoglutarate + L-aspartate ⇌ L-glutamate + Oxaloacetate  (cytosol)
   Genes: 216592.3.1052.peg

3. Threo-3-hydroxy-L-aspartate ammonia-lyase
   Threo-3-Hydroxy-L-aspartate ⇌ Ammonium + Oxaloacetate  (cytosol)
   Genes: EC042_RS03915 or WP_000695022.1

4. N-Acetyl-L-Aspartate Amidohydrolase, EC 3.5.1.14, 3.5.1.15
   H2O + N-acetyl-L-aspartate(2-) → Acetate + L-aspartate  (cytosol)
   Genes: EC042_RS10270

5. Asparagine Synthase (Glutamine-Hydrolysing), EC 6.3.5.4
   L-aspartate + ATP-energy + L-glutamine + H2O → AMP + L-asparagine + L-glutamate + H+ + Diphosphate  (cytosol)
   Genes: 216592.3.729_11.peg

6. L-Asparagine Amidohydrolase / Cyanoamino Acid Metabolism / Nitrogen Metabolism Ec:3.5.1.1 Ec:3.5.1.38
   L-asparagine + H2O → L-aspartate + Ammonium  (cytosol)
   Genes: 216592.3.2010_16.peg or 216592.3.3298_15.peg

7. Asparagine synthetase, EC 6.3.1.1, 6.3.5.4
   L-aspartate + ATP-energy + Ammonium → AMP + L-asparagine + H+ + Diphosphate  (cytosol)
   Genes: 216592.3.4282.peg

8. L Aspartate ammonia ligase ADP forming
   L-aspartate + ATP-energy + Ammonium ⇌ ADP + L-asparagine + H+ + phosphate  (cytosol)
   Genes: EC042_RS17495

9. L-aspartase, EC 4.3.1.1
   L-aspartate → Fumarate + Ammonium  (cytosol)
   Genes: WP_000069437.1 or EC042_RS24640

10. L-aspartate oxidase, EC 1.4.3.16, 1.4.3.2
   L-aspartate + H2O + O2 → Hydrogen peroxide + Ammonium + Oxaloacetate  (cytosol)
   Genes: WP_001094404.1 or EC042_RS14855

11. Alanine Racemase, EC 5.1.1.1
   L-alanine ⇌ D-alanine  (cytosol)
   Genes: 216592.3.1285.peg or 216592.3.4589.peg

12. D-Amino acid dehydrogenase, EC 1.4.99.1
   H2O + FAD + D-alanine + H+ → Ammonium + Pyruvate + FADH2  (cytosol)
   Genes: EC042_RS06510 or WP_001266908.1

13. D-alanine--D-alanine ligase (EC 6.3.2.4)
   2 D-alanine + ATP-energy → ADP + D-Alanyl-D-alanine + H+ + phosphate  (cytosol)

Genes: 216592.3.2647.peg, 216592.3.729_11.peg, EC042_RS10270, 216592.3.4282.peg, EC042_RS06510, WP_001266908.1, 216592.3.1285.peg, 216592.3.4589.peg, WP_000069437.1, EC042_RS24640, 216592.3.1052.peg, 216592.3.2010_16.peg, 216592.3.3298_15.peg, WP_001094404.1, EC042_RS14855, EC042_RS17495, EC042_RS03915, WP_000695022.1